One subsystem of KBase model GCF_000737535.1, a genome-scale metabolic model of Synechococcus sp. KORDI-100: 11 reactions and 13 genes.
The model file names no subsystems; reactions are grouped by the subsystem or pathway that their identifiers have in BiGG, VMH, KEGG or MetaCyc, so a group may be only a fragment of its pathway.

1. L-Alanine:glyoxylate aminotransferase, EC 2.6.1.44
   L-Alanine + Glyoxalate <=> Pyruvate + Glycine  (cytosol)
   Genes: KR100_RS08885

2. L-Alanine:NAD+ oxidoreductase (deaminating), EC 1.4.1.1
   H2O + NAD + L-Alanine <=> NADH + NH3 + Pyruvate + H+  (cytosol)
   Genes: KR100_RS12315

3. L-Aspartic acid:oxygen oxidoreductase (deaminating), EC 1.4.3.16, 1.4.3.2
   H2O + O2 + L-Aspartate => NH3 + H2O2 + Oxaloacetate  (cytosol)
   Genes: KR100_RS13170

4. L-Aspartate:2-oxoglutarate aminotransferase, EC 2.6.1.1
   2-Oxoglutarate + L-Aspartate <=> L-Glutamate + Oxaloacetate  (cytosol)
   Genes: KR100_RS08455 and KR100_RS04250

5. L-glutamine:D-fructose-6-phosphate isomerase (deaminating), EC 2.6.1.16
   L-Glutamine + D-fructose-6-phosphate <=> L-Glutamate + D-Glucosamine phosphate  (cytosol)
   Genes: KR100_RS01765

6. L-Glutamate:ammonia ligase (ADP-forming), EC 6.3.1.2
   ATP + NH3 + L-Glutamate => ADP + Phosphate + L-Glutamine + H+  (cytosol)
   Genes: KR100_RS08895

7. L-aspartate:L-glutamine amido-ligase (AMP-forming), EC 6.3.5.4
   H2O + ATP + L-Aspartate + L-Glutamine => PPi + AMP + L-Glutamate + 2 H+ + L-Asparagine  (cytosol)
   Genes: KR100_RS07220

8. L-Asparagine amidohydrolase, EC 3.5.1.1, 3.5.1.38
   H2O + L-Asparagine => NH3 + L-Aspartate  (cytosol)
   Genes: KR100_RS13805

9. L-Citrulline:L-aspartate ligase (AMP-forming), EC 6.3.4.5
   ATP + L-Aspartate + Citrulline <=> PPi + AMP + 2 H+ + L-Argininosuccinate  (cytosol)
   Genes: KR100_RS00735

10. 2-(Nomega-L-arginino)succinate arginine-lyase (fumarate-forming), EC 4.3.2.1
   L-Argininosuccinate <=> L-Arginine + Fumarate  (cytosol)
   Genes: KR100_RS00865

11. L-Glutamine amidohydrolase, EC 3.5.1.2, 3.5.1.38, 6.3.5.4
   H2O + L-Glutamine => NH3 + L-Glutamate  (cytosol)
   Genes: KR100_RS15065 or KR100_RS12310

Subsystem: Alanine, aspartate and glutamate metabolism